A KEGG organism pathway
Organism: Salmonella enterica subsp. enterica serovar Heidelberg SL476 (Prokaryotes > Bacteria > Enterobacteria > Salmonella) (part 3 of 9)
Projected from a reference pathway through KEGG orthologs, so not all of it need apply to this organism.

Reaction sequence 18
(3) 4-Hydroxy-3-polyprenylbenzoate <=> 2-Polyprenylphenol. 2-Polyprenylphenol + CO2 <=> 4-Hydroxy-3-polyprenylbenzoate (R04985, EC 4.1.1.98). Catalysed by 4-hydroxy-3-polyprenylbenzoate decarboxylase: ubiD (SeHA_C4305); flavin prenyltransferase: SeHA_C2598, kpdB (SeHA_C3110).
(4) 2-Polyprenylphenol <=> 2-Polyprenyl-6-hydroxyphenol. 2-Polyprenylphenol + NADPH + H+ + Oxygen <=> 2-Polyprenyl-6-hydroxyphenol + NADP+ + H2O (R08768, EC 1.14.13.240). Catalysed by 2-polyprenylphenol 6-hydroxylase: SeHA_C3289.
(5) 2-Polyprenyl-6-hydroxyphenol <=> 2-Polyprenyl-6-methoxyphenol. 2-Polyprenyl-6-hydroxyphenol + S-Adenosyl-L-methionine <=> 2-Polyprenyl-6-methoxyphenol + S-Adenosyl-L-homocysteine (R08769, EC 2.1.1.222). Catalysed by 2-polyprenyl-6-hydroxyphenyl methylase / 3-demethylubiquinone-9 3-methyltransferase: ubiG (SeHA_C2516).
(6) 2-Polyprenyl-6-methoxyphenol <=> 2-Methoxy-6-all-trans-polyprenyl-1,4-benzoquinol. 2-Polyprenyl-6-methoxyphenol + Oxygen <=> 2-Methoxy-6-all-trans-polyprenyl-1,4-benzoquinol + H2O (R12658, EC 1.14.13.-). Catalysed by 2-octaprenyl-6-methoxyphenol hydroxylase: ubiH (SeHA_C3290).
(7) 2-Methoxy-6-all-trans-polyprenyl-1,4-benzoquinol <=> 5-Methoxy-2-methyl-3-(all-trans-polyprenyl)benzene-1,4-diol. S-Adenosyl-L-methionine + 2-Methoxy-6-all-trans-polyprenyl-1,4-benzoquinol <=> S-Adenosyl-L-homocysteine + 5-Methoxy-2-methyl-3-(all-trans-polyprenyl)benzene-1,4-diol (R09737, EC 2.1.1.201). Catalysed by demethylmenaquinone methyltransferase / 2-methoxy-6-polyprenyl-1,4-benzoquinol methylase: SeHA_C4297.
(8) 5-Methoxy-2-methyl-3-(all-trans-polyprenyl)benzene-1,4-diol <=> 3-Demethylubiquinol. 5-Methoxy-2-methyl-3-(all-trans-polyprenyl)benzene-1,4-diol + Reduced acceptor + Oxygen <=> 3-Demethylubiquinol + Acceptor + H2O (R12067, EC 1.14.99.60). Catalysed by 3-demethoxyubiquinol 3-hydroxylase: SeHA_C0789.
(9) 3-Demethylubiquinol <=> Ubiquinol. S-Adenosyl-L-methionine + 3-Demethylubiquinol <=> S-Adenosyl-L-homocysteine + Ubiquinol (R12657, EC 2.1.1.64). Catalysed by 2-polyprenyl-6-hydroxyphenyl methylase / 3-demethylubiquinone-9 3-methyltransferase: ubiG.

Reaction sequence 19
(1) D-Glyceraldehyde 3-phosphate + Pyruvate <=> 1-Deoxy-D-xylulose 5-phosphate. Pyruvate + D-Glyceraldehyde 3-phosphate <=> 1-Deoxy-D-xylulose 5-phosphate + CO2 (R05636, EC 2.2.1.7). Catalysed by 1-deoxy-D-xylulose-5-phosphate synthase: dxs (SeHA_C0524).
(2) 1-Deoxy-D-xylulose 5-phosphate <=> 2-C-Methyl-D-erythritol 4-phosphate. 2-C-Methyl-D-erythritol 4-phosphate + NADP+ <=> 1-Deoxy-D-xylulose 5-phosphate + NADPH + H+ (R05688, EC 1.1.1.267). Catalysed by 1-deoxy-D-xylulose-5-phosphate reductoisomerase: dxr (SeHA_C0258).
(3) 2-C-Methyl-D-erythritol 4-phosphate <=> 4-(Cytidine 5'-diphospho)-2-C-methyl-D-erythritol. 2-C-Methyl-D-erythritol 4-phosphate + CTP <=> 4-(Cytidine 5'-diphospho)-2-C-methyl-D-erythritol + Diphosphate (R05633, EC 2.7.7.60). Catalysed by 2-C-methyl-D-erythritol 4-phosphate cytidylyltransferase: ispD (SeHA_C3120).
(4) 4-(Cytidine 5'-diphospho)-2-C-methyl-D-erythritol <=> 2-Phospho-4-(cytidine 5'-diphospho)-2-C-methyl-D-erythritol. 4-(Cytidine 5'-diphospho)-2-C-methyl-D-erythritol + ATP <=> 2-Phospho-4-(cytidine 5'-diphospho)-2-C-methyl-D-erythritol + ADP (R05634, EC 2.7.1.148). Catalysed by 4-diphosphocytidyl-2-C-methyl-D-erythritol kinase: ispE (SeHA_C1975).
(5) 2-Phospho-4-(cytidine 5'-diphospho)-2-C-methyl-D-erythritol <=> 2-C-Methyl-D-erythritol 2,4-cyclodiphosphate. 2-Phospho-4-(cytidine 5'-diphospho)-2-C-methyl-D-erythritol <=> 2-C-Methyl-D-erythritol 2,4-cyclodiphosphate + CMP (R05637, EC 4.6.1.12). Catalysed by 2-C-methyl-D-erythritol 2,4-cyclodiphosphate synthase: ispF (SeHA_C3119).
(6) 2-C-Methyl-D-erythritol 2,4-cyclodiphosphate <=> 1-Hydroxy-2-methyl-2-butenyl 4-diphosphate. 2-C-Methyl-D-erythritol 2,4-cyclodiphosphate + 2 Reduced ferredoxin <=> 1-Hydroxy-2-methyl-2-butenyl 4-diphosphate + H2O + 2 Oxidized ferredoxin (R08689, EC 1.17.7.1). Catalysed by (E)-4-hydroxy-3-methylbut-2-enyl-diphosphate synthase: ispG (SeHA_C2781). Alternatively: 1-Hydroxy-2-methyl-2-butenyl 4-diphosphate + H2O + Oxidized flavodoxin <=> 2-C-Methyl-D-erythritol 2,4-cyclodiphosphate + Reduced flavodoxin (R10859, EC 1.17.7.3). Catalysed by (E)-4-hydroxy-3-methylbut-2-enyl-diphosphate synthase: ispG.
(7) 1-Hydroxy-2-methyl-2-butenyl 4-diphosphate <=> Isopentenyl diphosphate. 1-Hydroxy-2-methyl-2-butenyl 4-diphosphate + 2 Reduced ferredoxin + 2 H+ <=> Isopentenyl diphosphate + 2 Oxidized ferredoxin + H2O (R05884, EC 1.17.7.4). Catalysed by 4-hydroxy-3-methylbut-2-en-1-yl diphosphate reductase: ispH (SeHA_C0053).
(8) Isopentenyl diphosphate <=> Dimethylallyl diphosphate (R01123, EC 5.3.3.2). Catalysed by isopentenyl-diphosphate Delta-isomerase: idi (SeHA_C3270).

Reaction sequence 20 (genes listed for only part of it)
(1) Sulfur-carrier protein <=> Adenylyl-[sulfur-carrier protein]. Sulfur-carrier protein + ATP <=> Adenylyl-[sulfur-carrier protein] + Diphosphate (R07459, EC 2.7.7.73). Catalysed by sulfur carrier protein ThiS adenylyltransferase: SeHA_C4492.
(2) Adenylyl-[sulfur-carrier protein] <=> Thiocarboxy-[sulfur-carrier protein]. [Enzyme]-S-sulfanylcysteine + Adenylyl-[sulfur-carrier protein] + Reduced acceptor <=> AMP + Thiocarboxy-[sulfur-carrier protein] + [Enzyme]-cysteine + Acceptor (R07461, EC 2.8.1.4). Catalysed by tRNA uracil 4-sulfurtransferase: thiI (SeHA_C0527).
(3) New starting compound: L-Tyrosine <=> Iminoglycine. L-Tyrosine + S-Adenosyl-L-methionine + Reduced acceptor <=> Iminoglycine + 4-Cresol + 5'-Deoxyadenosine + L-Methionine + Acceptor (R10246, EC 4.1.99.19). Catalysed by 2-iminoacetate synthase: thiH (SeHA_C4489).
(4) 1-Deoxy-D-xylulose 5-phosphate + Iminoglycine + Thiocarboxy-[sulfur-carrier protein] <=> 2-[(2R,5Z)-2-Carboxy-4-methylthiazol-5(2H)-ylidene]ethyl phosphate. 1-Deoxy-D-xylulose 5-phosphate + Iminoglycine + Thiocarboxy-[sulfur-carrier protein] <=> 2-[(2R,5Z)-2-Carboxy-4-methylthiazol-5(2H)-ylidene]ethyl phosphate + Sulfur-carrier protein + 2 H2O (R10247, EC 2.8.1.10). Catalysed by thiazole synthase: thiG (SeHA_C4490).
(5) 2-[(2R,5Z)-2-Carboxy-4-methylthiazol-5(2H)-ylidene]ethyl phosphate <=> 2-(2-Carboxy-4-methylthiazol-5-yl)ethyl phosphate. Reaction R09977. No gene is listed for this step.
(6) New starting compound: Aminoimidazole ribotide <=> 4-Amino-2-methyl-5-(phosphooxymethyl)pyrimidine. Aminoimidazole ribotide + S-Adenosyl-L-methionine <=> 4-Amino-2-methyl-5-(phosphooxymethyl)pyrimidine + 5'-Deoxyadenosine + L-Methionine + Formate + CO (R03472, EC 4.1.99.17). Catalysed by phosphomethylpyrimidine synthase: thiC (SeHA_C4494).
(7) 4-Amino-2-methyl-5-(phosphooxymethyl)pyrimidine <=> 4-Amino-5-hydroxymethyl-2-methylpyrimidine diphosphate. ATP + 4-Amino-2-methyl-5-(phosphooxymethyl)pyrimidine <=> ADP + 4-Amino-5-hydroxymethyl-2-methylpyrimidine diphosphate (R04509, EC 2.7.4.7). Catalysed by hydroxymethylpyrimidine/phosphomethylpyrimidine kinase: thiD (SeHA_C2378).
(8) 4-Amino-5-hydroxymethyl-2-methylpyrimidine diphosphate + 2-(2-Carboxy-4-methylthiazol-5-yl)ethyl phosphate <=> Thiamin monophosphate. 4-Amino-5-hydroxymethyl-2-methylpyrimidine diphosphate + 2-(2-Carboxy-4-methylthiazol-5-yl)ethyl phosphate <=> Thiamin monophosphate + Diphosphate + CO2 (R10712, EC 2.5.1.3). Catalysed by thiamine-phosphate pyrophosphorylase: thiE (SeHA_C4493).
(9) Thiamin monophosphate <=> Thiamin diphosphate. ATP + Thiamin monophosphate <=> ADP + Thiamin diphosphate (R00617, EC 2.7.4.16). Catalysed by thiamine-monophosphate kinase: thiL (SeHA_C0521).

Reaction sequence 21
(1) ADP <=> dADP. dADP + Thioredoxin disulfide + H2O <=> Thioredoxin + ADP (R02017, EC 1.17.4.1). Catalysed by ribonucleoside-diphosphate reductase alpha chain: nrdA (SeHA_C2517), SeHA_C2990; ribonucleoside-diphosphate reductase beta chain: nrdB (SeHA_C2518), SeHA_C2991.
(2) dADP <=> dATP. ATP + dADP <=> ADP + dATP (R01137, EC 2.7.4.6). Catalysed by nucleoside-diphosphate kinase: ndk (SeHA_C2784).
(3) New starting compound: GDP <=> dGDP. dGDP + Thioredoxin disulfide + H2O <=> GDP + Thioredoxin (R02019, EC 1.17.4.1). Catalysed by ribonucleoside-diphosphate reductase alpha chain: nrdA, SeHA_C2990; ribonucleoside-diphosphate reductase beta chain: nrdB, SeHA_C2991.
(4) dGDP <=> dGTP. ATP + dGDP <=> ADP + dGTP (R01857, EC 2.7.4.6). Catalysed by nucleoside-diphosphate kinase: ndk.
(5) New starting compound: CDP <=> dCDP. dCDP + Thioredoxin disulfide + H2O <=> Thioredoxin + CDP (R02024, EC 1.17.4.1). Catalysed by ribonucleoside-diphosphate reductase alpha chain: nrdA, SeHA_C2990; ribonucleoside-diphosphate reductase beta chain: nrdB, SeHA_C2991.
(6) dCDP <=> dCTP. ATP + dCDP <=> ADP + dCTP (R02326, EC 2.7.4.6). Catalysed by nucleoside-diphosphate kinase: ndk.
(7) New starting compound: UDP <=> dUDP. dUDP + Thioredoxin disulfide + H2O <=> Thioredoxin + UDP (R02018, EC 1.17.4.1). Catalysed by ribonucleoside-diphosphate reductase alpha chain: nrdA, SeHA_C2990; ribonucleoside-diphosphate reductase beta chain: nrdB, SeHA_C2991.
(8) dUDP <=> dUTP. ATP + dUDP <=> ADP + dUTP (R02331, EC 2.7.4.6). Catalysed by nucleoside-diphosphate kinase: ndk.

Reaction sequence 22
(1) Oxaloacetate <=> Phosphoenolpyruvate. ATP + Oxaloacetate <=> ADP + Phosphoenolpyruvate + CO2 (R00341, EC 4.1.1.49). Catalysed by phosphoenolpyruvate carboxykinase (ATP): pckA (SeHA_C3807).
(2) Phosphoenolpyruvate <=> 2-Phospho-D-glycerate. Reaction R00658 (eno), as in step 9 of reaction sequence 11.
(3) 2-Phospho-D-glycerate <=> 3-Phospho-D-glycerate. Reaction R01518 (gpmA, gpmI, SeHA_C4995), as in step 8 of reaction sequence 11.
(4) 3-Phospho-D-glycerate <=> 3-Phospho-D-glyceroyl phosphate. Reaction R01512 (pgk), as in step 7 of reaction sequence 11.
(5) 3-Phospho-D-glyceroyl phosphate <=> D-Glyceraldehyde 3-phosphate. Reaction R01061 (gapA), as in step 6 of reaction sequence 11.
(6) D-Glyceraldehyde 3-phosphate <=> Glycerone phosphate. Reaction R01015 (tpiA), as in step 5 of reaction sequence 11.
(7) Glycerone phosphate + D-Glyceraldehyde 3-phosphate <=> D-Fructose 1,6-bisphosphate. Reaction R01068 (fbaA), as in step 4 of reaction sequence 11.
(8) D-Fructose 1,6-bisphosphate <=> D-Fructose 6-phosphate. D-Fructose 1,6-bisphosphate + H2O <=> D-Fructose 6-phosphate + Orthophosphate (R00762, EC 3.1.3.11). Catalysed by fructose-1,6-bisphosphatase II: glpX1 (SeHA_C4416); fructose-1,6-bisphosphatase I: fbp (SeHA_C4835).

Reaction sequence 23
(1) L-Glutamyl-tRNA(Glu) <=> (S)-4-Amino-5-oxopentanoate. Reaction R04109 (hemA), as in step 2 of reaction sequence 8.
(2) (S)-4-Amino-5-oxopentanoate <=> 5-Aminolevulinate. Reaction R02272 (hemL), as in step 3 of reaction sequence 8.
(3) 5-Aminolevulinate <=> Porphobilinogen. Reaction R00036 (hemB), as in step 4 of reaction sequence 8.
(4) Porphobilinogen <=> Hydroxymethylbilane. Reaction R00084 (hemC), as in step 5 of reaction sequence 8.
(5) Hydroxymethylbilane <=> Uroporphyrinogen III. Reaction R03165 (hemD), as in step 6 of reaction sequence 8.
(6) Uroporphyrinogen III <=> Precorrin 2. 2 S-Adenosyl-L-methionine + Uroporphyrinogen III <=> 2 S-Adenosyl-L-homocysteine + Precorrin 2 (R03194, EC 2.1.1.107). Catalysed by uroporphyrin-III C-methyltransferase / precorrin-2 dehydrogenase / sirohydrochlorin ferrochelatase: SeHA_C3784; uroporphyrin-III C-methyltransferase: SeHA_C4266.
(7) Precorrin 2 <=> Sirohydrochlorin. Precorrin 2 + NAD+ <=> Sirohydrochlorin + NADH + H+ (R03947, EC 1.3.1.76). Catalysed by uroporphyrin-III C-methyltransferase / precorrin-2 dehydrogenase / sirohydrochlorin ferrochelatase: SeHA_C3784.
(8) Sirohydrochlorin <=> Siroheme. Siroheme + 2 H+ <=> Fe2+ + Sirohydrochlorin (R02864, EC 4.99.1.4). Catalysed by uroporphyrin-III C-methyltransferase / precorrin-2 dehydrogenase / sirohydrochlorin ferrochelatase: SeHA_C3784.

Reaction sequence 24
(1) Chorismate <=> 4-Hydroxybenzoate. Reaction R01302 (SeHA_C4575), as in step 1 of reaction sequence 18.
(2) 4-Hydroxybenzoate + all-trans-Polyprenyl diphosphate <=> 4-Hydroxy-3-polyprenylbenzoate. Reaction R05000 (ubiA), as in step 2 of reaction sequence 18.
(3) 4-Hydroxy-3-polyprenylbenzoate <=> 2-Polyprenylphenol. Reaction R04985 (ubiD, SeHA_C2598, kpdB), as in step 3 of reaction sequence 18.
(4) 2-Polyprenylphenol <=> 2-Polyprenyl-6-hydroxyphenol. 2-Polyprenylphenol + Prephenate + Acceptor <=> 2-Polyprenyl-6-hydroxyphenol + Phenylpyruvate + CO2 + Reduced acceptor (R13439, EC 1.97.1.15). Catalysed by 2-(all-trans-polyprenyl)phenol 6-hydroxylase (prephenate) UbiU: SeHA_C3569; 2-(all-trans-polyprenyl)phenol 6-hydroxylase (prephenate) UbiV: SeHA_C3570.
(5) 2-Polyprenyl-6-hydroxyphenol <=> 2-Polyprenyl-6-methoxyphenol. Reaction R08769 (ubiG), as in step 5 of reaction sequence 18.
(6) 2-Polyprenyl-6-methoxyphenol <=> 2-Methoxy-6-all-trans-polyprenyl-1,4-benzoquinol. 2-Polyprenyl-6-methoxyphenol + Prephenate + Acceptor <=> 2-Methoxy-6-all-trans-polyprenyl-1,4-benzoquinol + Phenylpyruvate + CO2 + Reduced acceptor (R13440, EC 1.97.1.15). Catalysed by 2-(all-trans-polyprenyl)phenol 6-hydroxylase (prephenate) UbiU: SeHA_C3569; 2-(all-trans-polyprenyl)phenol 6-hydroxylase (prephenate) UbiV: SeHA_C3570.
(7) 2-Methoxy-6-all-trans-polyprenyl-1,4-benzoquinol <=> 5-Methoxy-2-methyl-3-(all-trans-polyprenyl)benzene-1,4-diol. Reaction R09737 (SeHA_C4297), as in step 7 of reaction sequence 18.
(8) 5-Methoxy-2-methyl-3-(all-trans-polyprenyl)benzene-1,4-diol <=> 3-Demethylubiquinol. 5-Methoxy-2-methyl-3-(all-trans-polyprenyl)benzene-1,4-diol + Prephenate + Acceptor <=> 3-Demethylubiquinol + Phenylpyruvate + CO2 + Reduced acceptor (R13441, EC 1.97.1.15). Catalysed by 2-(all-trans-polyprenyl)phenol 6-hydroxylase (prephenate) UbiU: SeHA_C3569; 2-(all-trans-polyprenyl)phenol 6-hydroxylase (prephenate) UbiV: SeHA_C3570.
(9) 3-Demethylubiquinol <=> Ubiquinol. Reaction R12657 (ubiG), as in step 9 of reaction sequence 18.

Reaction sequence 25
(1) GTP <=> Formamidopyrimidine nucleoside triphosphate. Reaction R00428 (folE), as in step 1 of reaction sequence 3.
(2) Formamidopyrimidine nucleoside triphosphate <=> 2,5-Diaminopyrimidine nucleoside triphosphate. Reaction R05046 (folE), as in step 2 of reaction sequence 3.
(3) 2,5-Diaminopyrimidine nucleoside triphosphate <=> 2,5-Diamino-6-(5'-triphosphoryl-3',4'-trihydroxy-2'-oxopentyl)-amino-4-oxopyrimidine. Reaction R05048 (folE), as in step 3 of reaction sequence 3.
(4) 2,5-Diamino-6-(5'-triphosphoryl-3',4'-trihydroxy-2'-oxopentyl)-amino-4-oxopyrimidine <=> 7,8-Dihydroneopterin 3'-triphosphate. Reaction R04639 (folE), as in step 4 of reaction sequence 3.
(5) 7,8-Dihydroneopterin 3'-triphosphate <=> 6-Carboxy-5,6,7,8-tetrahydropterin. 7,8-Dihydroneopterin 3'-triphosphate + H2O <=> 6-Carboxy-5,6,7,8-tetrahydropterin + Acetaldehyde + Triphosphate (R09959, EC 4.1.2.50). Catalysed by 6-pyruvoyltetrahydropterin/6-carboxytetrahydropterin synthase: queD (SeHA_C3144).
(6) 6-Carboxy-5,6,7,8-tetrahydropterin <=> 7-Carboxy-7-carbaguanine. 6-Carboxy-5,6,7,8-tetrahydropterin <=> 7-Carboxy-7-carbaguanine + Ammonia (R10002, EC 4.3.99.3). Catalysed by 7-carboxy-7-deazaguanine synthase: SeHA_C3148.
(7) 7-Carboxy-7-carbaguanine <=> 7-Cyano-7-carbaguanine. 2 ATP + Ammonia + 7-Carboxy-7-carbaguanine <=> 2 AMP + 2 Diphosphate + 7-Cyano-7-carbaguanine (R09978, EC 6.3.4.20). Catalysed by 7-cyano-7-deazaguanine synthase: SeHA_C0558.
(8) 7-Cyano-7-carbaguanine <=> 7-Aminomethyl-7-carbaguanine. 7-Aminomethyl-7-carbaguanine + 2 NADP+ <=> 7-Cyano-7-carbaguanine + 2 NADPH + 2 H+ (R07605, EC 1.7.1.13). Catalysed by 7-cyano-7-deazaguanine reductase: queF (SeHA_C3175).

Reaction sequence 26
(1) Phosphoenolpyruvate + D-Erythrose 4-phosphate <=> 2-Dehydro-3-deoxy-D-arabino-heptonate 7-phosphate. Phosphoenolpyruvate + D-Erythrose 4-phosphate + H2O <=> 2-Dehydro-3-deoxy-D-arabino-heptonate 7-phosphate + Orthophosphate (R01826, EC 2.5.1.54). Catalysed by 3-deoxy-7-phosphoheptulonate synthase: aroG (SeHA_C0887), aroH (SeHA_C1476), aroF (SeHA_C2885).
(2) 2-Dehydro-3-deoxy-D-arabino-heptonate 7-phosphate <=> 3-Dehydroquinate. 2-Dehydro-3-deoxy-D-arabino-heptonate 7-phosphate <=> 3-Dehydroquinate + Orthophosphate (R03083, EC 4.2.3.4). Catalysed by 3-dehydroquinate synthase: aroB (SeHA_C3792).
(3) 3-Dehydroquinate <=> 3-Dehydroshikimate. 3-Dehydroquinate <=> 3-Dehydroshikimate + H2O (R03084, EC 4.2.1.10). Catalysed by 3-dehydroquinate dehydratase I: aroD (SeHA_C1489).
(4) 3-Dehydroshikimate <=> Shikimate. Shikimate + NADP+ <=> 3-Dehydroshikimate + NADPH + H+ (R02413, EC 1.1.1.25, 1.1.1.282). Catalysed by shikimate dehydrogenase: aroE (SeHA_C3705); quinate/shikimate dehydrogenase: SeHA_C1490.
(5) Shikimate <=> Shikimate 3-phosphate. ATP + Shikimate <=> ADP + Shikimate 3-phosphate (R02412, EC 2.7.1.71). Catalysed by shikimate kinase: aroK (SeHA_C0486), aroK (SeHA_C3793).
(6) Shikimate 3-phosphate <=> 5-O-(1-Carboxyvinyl)-3-phosphoshikimate. Phosphoenolpyruvate + Shikimate 3-phosphate <=> Orthophosphate + 5-O-(1-Carboxyvinyl)-3-phosphoshikimate (R03460, EC 2.5.1.19). Catalysed by 3-phosphoshikimate 1-carboxyvinyltransferase: aroA (SeHA_C1076).
(7) 5-O-(1-Carboxyvinyl)-3-phosphoshikimate <=> Chorismate. 5-O-(1-Carboxyvinyl)-3-phosphoshikimate <=> Chorismate + Orthophosphate (R01714, EC 4.2.3.5). Catalysed by chorismate synthase: aroC (SeHA_C2626).

Reaction sequence 27
(1) D-Erythrose 4-phosphate <=> 4-Phospho-D-erythronate. D-Erythrose 4-phosphate + NAD+ + H2O <=> 4-Phospho-D-erythronate + NADH + H+ (R01825, EC 1.2.1.72). Catalysed by D-erythrose 4-phosphate dehydrogenase: epd (SeHA_C3307).
(2) 4-Phospho-D-erythronate <=> 2-Oxo-3-hydroxy-4-phosphobutanoate. 4-Phospho-D-erythronate + NAD+ <=> 2-Oxo-3-hydroxy-4-phosphobutanoate + NADH + H+ (R04210, EC 1.1.1.290). Catalysed by erythronate-4-phosphate dehydrogenase: pdxB (SeHA_C2612).
(3) 2-Oxo-3-hydroxy-4-phosphobutanoate <=> O-Phospho-4-hydroxy-L-threonine. O-Phospho-4-hydroxy-L-threonine + 2-Oxoglutarate <=> 2-Oxo-3-hydroxy-4-phosphobutanoate + L-Glutamate (R05085, EC 2.6.1.52). Catalysed by phosphoserine aminotransferase: serC (SeHA_C1075).
(4) O-Phospho-4-hydroxy-L-threonine <=> 2-Amino-3-oxo-4-phosphonooxybutyrate. O-Phospho-4-hydroxy-L-threonine + NAD+ <=> 2-Amino-3-oxo-4-phosphonooxybutyrate + NADH + H+ (R05681, EC 1.1.1.262). Catalysed by 4-hydroxythreonine-4-phosphate dehydrogenase: pdxA (SeHA_C0097).
(5) 2-Amino-3-oxo-4-phosphonooxybutyrate <=> 3-Amino-2-oxopropyl phosphate. 2-Amino-3-oxo-4-phosphonooxybutyrate <=> 3-Amino-2-oxopropyl phosphate + CO2 (R07406, EC 1.1.1.262). Catalysed by 4-hydroxythreonine-4-phosphate dehydrogenase: pdxA.
(6) 3-Amino-2-oxopropyl phosphate <=> Pyridoxine phosphate. 3-Amino-2-oxopropyl phosphate + 1-Deoxy-D-xylulose 5-phosphate <=> Pyridoxine phosphate + Orthophosphate + 2 H2O (R05838, EC 2.6.99.2). Catalysed by pyridoxine 5-phosphate synthase: pdxJ (SeHA_C2844).
(7) Pyridoxine phosphate <=> Pyridoxal phosphate. Pyridoxine phosphate + Oxygen <=> Hydrogen peroxide + Pyridoxal phosphate (R00278, EC 1.4.3.5). Catalysed by pyridoxamine 5'-phosphate oxidase: pdxH (SeHA_C1618).

Reaction sequence 28
(1) D-Fructose 6-phosphate <=> D-Glucosamine 6-phosphate. L-Glutamine + D-Fructose 6-phosphate <=> L-Glutamate + D-Glucosamine 6-phosphate (R00768, EC 2.6.1.16). Catalysed by glutamine---fructose-6-phosphate transaminase (isomerizing): glmS (SeHA_C4192).
(2) D-Glucosamine 6-phosphate <=> alpha-D-Glucosamine 1-phosphate. alpha-D-Glucosamine 1-phosphate <=> D-Glucosamine 6-phosphate (R02060, EC 5.4.2.10). Catalysed by phosphoglucosamine mutase: glmM (SeHA_C3589).
(3) alpha-D-Glucosamine 1-phosphate <=> N-Acetyl-alpha-D-glucosamine 1-phosphate. Acetyl-CoA + alpha-D-Glucosamine 1-phosphate <=> CoA + N-Acetyl-alpha-D-glucosamine 1-phosphate (R05332, EC 2.3.1.157). Catalysed by bifunctional UDP-N-acetylglucosamine pyrophosphorylase / glucosamine-1-phosphate N-acetyltransferase: glmU (SeHA_C4193).
(4) N-Acetyl-alpha-D-glucosamine 1-phosphate <=> UDP-N-acetyl-alpha-D-glucosamine. UTP + N-Acetyl-alpha-D-glucosamine 1-phosphate <=> Diphosphate + UDP-N-acetyl-alpha-D-glucosamine (R00416, EC 2.7.7.23). Catalysed by bifunctional UDP-N-acetylglucosamine pyrophosphorylase / glucosamine-1-phosphate N-acetyltransferase: glmU.
(5) UDP-N-acetyl-alpha-D-glucosamine <=> UDP-N-acetyl-3-(1-carboxyvinyl)-D-glucosamine. Phosphoenolpyruvate + UDP-N-acetyl-alpha-D-glucosamine <=> UDP-N-acetyl-3-(1-carboxyvinyl)-D-glucosamine + Orthophosphate (R00660, EC 2.5.1.7). Catalysed by UDP-N-acetylglucosamine 1-carboxyvinyltransferase: murA (SeHA_C3604).
(6) UDP-N-acetyl-3-(1-carboxyvinyl)-D-glucosamine <=> UDP-N-acetylmuramate. UDP-N-acetylmuramate + NAD+ <=> UDP-N-acetyl-3-(1-carboxyvinyl)-D-glucosamine + NADH + H+ (R03191, EC 1.3.1.98). Catalysed by UDP-N-acetylmuramate dehydrogenase: murB (SeHA_C4467). Alternatively: UDP-N-acetylmuramate + NADP+ <=> UDP-N-acetyl-3-(1-carboxyvinyl)-D-glucosamine + NADPH + H+ (R03192, EC 1.3.1.98). Catalysed by UDP-N-acetylmuramate dehydrogenase: murB.

Reaction sequence 29 (genes listed for only part of it)
(1) Oxaloacetate + Propanoyl-CoA <=> 2-Methylcitrate. 2-Methylcitrate + CoA <=> Propanoyl-CoA + Oxaloacetate + H2O (R00931, EC 2.3.3.5). Catalysed by 2-methylcitrate synthase: prpC.
(2) 2-Methylcitrate <=> 2-Methyl-trans-aconitate. Reaction R11263. No gene is listed for this step.
(3) 2-Methyl-trans-aconitate <=> (Z)-But-2-ene-1,2,3-tricarboxylate. Reaction R11264. No gene is listed for this step.
Alternative to steps 2-3: 2-Methylcitrate <=> (Z)-But-2-ene-1,2,3-tricarboxylate. 2-Methylcitrate <=> (Z)-But-2-ene-1,2,3-tricarboxylate + H2O (R04424, EC 4.2.1.79). Catalysed by 2-methylcitrate dehydratase: prpD (SeHA_C0464).
(4) (Z)-But-2-ene-1,2,3-tricarboxylate <=> (2S,3R)-3-Hydroxybutane-1,2,3-tricarboxylate. (2S,3R)-3-Hydroxybutane-1,2,3-tricarboxylate <=> (Z)-But-2-ene-1,2,3-tricarboxylate + H2O (R04425, EC 4.2.1.99). Catalysed by aconitate hydratase 2 / 2-methylisocitrate dehydratase: acnB; aconitate hydratase A / 2-methylisocitrate dehydratase: acnA.
(5) (2S,3R)-3-Hydroxybutane-1,2,3-tricarboxylate <=> Succinate. (2S,3R)-3-Hydroxybutane-1,2,3-tricarboxylate <=> Pyruvate + Succinate (R00409, EC 4.1.3.30). Catalysed by isocitrate/methylisocitrate lyase: aceA (SeHA_C4517); methylisocitrate lyase: prpB (SeHA_C0462).
(6) Succinate <=> Fumarate. Reaction R02164 (sdhA, SeHA_C0858, sdhC, sdhD, frdA, frdB, frdC, SeHA_C4758), as in step 8 of reaction sequence 6.
(7) Fumarate <=> (S)-Malate. Reaction R01082 (SeHA_C1522, SeHA_C1636, SeHA_C4646, SeHA_C0889, fumC), as in step 9 of reaction sequence 6.
(8) (S)-Malate <=> Oxaloacetate. Reaction R00342 (mdh), as in step 10 of reaction sequence 6.

Reaction sequence 30
(1) Chorismate <=> Anthranilate. Chorismate + Ammonia <=> Anthranilate + Pyruvate + H2O (R00985, EC 4.1.3.27). Catalysed by anthranilate synthase component I: trpE (SeHA_C1913); anthranilate synthase/phosphoribosyltransferase: trpD (SeHA_C1914). Alternatively: Chorismate + L-Glutamine <=> Anthranilate + Pyruvate + L-Glutamate (R00986, EC 4.1.3.27). Catalysed by anthranilate synthase component I: trpE; anthranilate synthase/phosphoribosyltransferase: trpD.
(2) Anthranilate <=> N-(5-Phospho-D-ribosyl)anthranilate. N-(5-Phospho-D-ribosyl)anthranilate + Diphosphate <=> Anthranilate + 5-Phospho-alpha-D-ribose 1-diphosphate (R01073, EC 2.4.2.18). Catalysed by anthranilate synthase/phosphoribosyltransferase: trpD.
(3) N-(5-Phospho-D-ribosyl)anthranilate <=> 1-(2-Carboxyphenylamino)-1-deoxy-D-ribulose 5-phosphate (R03509, EC 5.3.1.24). Catalysed by indole-3-glycerol phosphate synthase / phosphoribosylanthranilate isomerase: SeHA_C1915.
(4) 1-(2-Carboxyphenylamino)-1-deoxy-D-ribulose 5-phosphate <=> Indoleglycerol phosphate. 1-(2-Carboxyphenylamino)-1-deoxy-D-ribulose 5-phosphate <=> Indoleglycerol phosphate + CO2 + H2O (R03508, EC 4.1.1.48). Catalysed by indole-3-glycerol phosphate synthase / phosphoribosylanthranilate isomerase: SeHA_C1915.
(5) Indoleglycerol phosphate <=> L-Tryptophan. L-Serine + Indoleglycerol phosphate <=> L-Tryptophan + D-Glyceraldehyde 3-phosphate + H2O (R02722, EC 4.2.1.20). Catalysed by tryptophan synthase alpha chain: trpA (SeHA_C1917); tryptophan synthase beta chain: trpB (SeHA_C1916).

Reaction sequence 31
(1) L-Glutamine <=> Carbamoyl phosphate. 2 ATP + L-Glutamine + HCO3- + H2O <=> 2 ADP + Orthophosphate + L-Glutamate + Carbamoyl phosphate (R00575, EC 6.3.5.5). Catalysed by carbamoyl-phosphate synthase large subunit: carB (SeHA_C0071); carbamoyl-phosphate synthase small subunit: carA (SeHA_C0070).
(2) Carbamoyl phosphate <=> N-Carbamoyl-L-aspartate. Carbamoyl phosphate + L-Aspartate <=> Orthophosphate + N-Carbamoyl-L-aspartate (R01397, EC 2.1.3.2). Catalysed by aspartate carbamoyltransferase catalytic subunit: pyrB (SeHA_C4863); aspartate carbamoyltransferase regulatory subunit: pyrI (SeHA_C4862).
(3) N-Carbamoyl-L-aspartate <=> (S)-Dihydroorotate. (S)-Dihydroorotate + H2O <=> N-Carbamoyl-L-aspartate (R01993, EC 3.5.2.3). Catalysed by dihydroorotase: pyrC (SeHA_C1275), SeHA_C4846.
(4) (S)-Dihydroorotate <=> Orotate. (S)-Dihydroorotate + Quinone <=> Orotate + Hydroquinone (R01868, EC 1.3.5.2). Catalysed by dihydroorotate dehydrogenase: pyrD (SeHA_C1167).
(5) Orotate + 5-Phospho-alpha-D-ribose 1-diphosphate <=> Orotidine 5'-phosphate. Orotidine 5'-phosphate + Diphosphate <=> Orotate + 5-Phospho-alpha-D-ribose 1-diphosphate (R01870, EC 2.4.2.10). Catalysed by orotate phosphoribosyltransferase: pyrE (SeHA_C4059).
(6) Orotidine 5'-phosphate <=> UMP. Orotidine 5'-phosphate <=> UMP + CO2 (R00965, EC 4.1.1.23). Catalysed by orotidine-5'-phosphate decarboxylase: pyrF (SeHA_C1894).

Reaction sequence 32
(1) Acetyl-CoA + Oxaloacetate <=> Citrate. Reaction R00351 (gltA, prpC), as in step 1 of reaction sequence 6.
(2) Citrate <=> cis-Aconitate. Reaction R01325 (acnA, acnB), as in step 2 of reaction sequence 6.
(3) cis-Aconitate <=> Isocitrate. Reaction R01900 (acnA, acnB), as in step 2 of reaction sequence 6.
(4) Isocitrate <=> Glyoxylate. Isocitrate <=> Succinate + Glyoxylate (R00479, EC 4.1.3.1). Catalysed by isocitrate/methylisocitrate lyase: aceA.
(5) Acetyl-CoA + Glyoxylate <=> (S)-Malate. (S)-Malate + CoA <=> Acetyl-CoA + H2O + Glyoxylate (R00472, EC 2.3.3.9). Catalysed by malate synthase: aceB (SeHA_C4516).
(6) (S)-Malate <=> Oxaloacetate. Reaction R00342 (mdh), as in step 10 of reaction sequence 6.

Reaction sequence 33
(1) UDP-glucose <=> UDP-glucuronate. UDP-glucose + H2O + 2 NAD+ <=> UDP-glucuronate + 2 NADH + 2 H+ (R00286, EC 1.1.1.22). Catalysed by UDPglucose 6-dehydrogenase: SeHA_C2306.
(2) UDP-glucuronate <=> UDP-L-Ara4O. UDP-glucuronate + NAD+ <=> UDP-L-Ara4O + CO2 + NADH + H+ (R07658, EC 1.1.1.305). Catalysed by UDP-4-amino-4-deoxy-L-arabinose formyltransferase / UDP-glucuronic acid dehydrogenase (UDP-4-keto-hexauronic acid decarboxylating): SeHA_C2539.
(3) UDP-L-Ara4O <=> UDP-L-Ara4N. UDP-L-Ara4O + L-Glutamate <=> UDP-L-Ara4N + 2-Oxoglutarate (R07659, EC 2.6.1.87). Catalysed by UDP-4-amino-4-deoxy-L-arabinose-oxoglutarate aminotransferase: SeHA_C2537.
(4) UDP-L-Ara4N <=> UDP-L-Ara4FN. 10-Formyltetrahydrofolate + UDP-L-Ara4N <=> Tetrahydrofolate + UDP-L-Ara4FN (R07660, EC 2.1.2.13). Catalysed by UDP-4-amino-4-deoxy-L-arabinose formyltransferase / UDP-glucuronic acid dehydrogenase (UDP-4-keto-hexauronic acid decarboxylating): SeHA_C2539.
(5) UDP-L-Ara4FN <=> Undecaprenyl phosphate alpha-L-Ara4FN. UDP-L-Ara4FN + di-trans,poly-cis-Undecaprenyl phosphate <=> Undecaprenyl phosphate alpha-L-Ara4FN + UDP (R07661, EC 2.4.2.53). Catalysed by undecaprenyl-phosphate 4-deoxy-4-formamido-L-arabinose transferase: SeHA_C2538.
(6) Undecaprenyl phosphate alpha-L-Ara4FN <=> Undecaprenyl phosphate alpha-L-Ara4N. Undecaprenyl phosphate alpha-L-Ara4FN + H2O <=> Undecaprenyl phosphate alpha-L-Ara4N + Formate (R07662, EC 3.5.1.-). Catalysed by undecaprenyl phosphate-alpha-L-ara4FN deformylase: SeHA_C2540.

Reaction sequence 34
(1) D-Glucose 1-phosphate <=> ADP-glucose. ATP + D-Glucose 1-phosphate <=> Diphosphate + ADP-glucose (R00948, EC 2.7.7.27). Catalysed by glucose-1-phosphate adenylyltransferase: glgC (SeHA_C3845).
(2) ADP-glucose <=> Amylose. ADP-glucose + Amylose <=> ADP + Amylose (R02421, EC 2.4.1.21). Catalysed by starch synthase: glgA (SeHA_C3844).
(3) Amylose <=> Starch (R02110, EC 2.4.1.18). Catalysed by 1,4-alpha-glucan branching enzyme: glgB (SeHA_C3847).
(4) Starch <=> Maltodextrin. Starch + n H2O <=> (n+1) Maltodextrin (R11261, EC 3.2.1.68). Catalysed by isoamylase: glgX (SeHA_C1735).
(5) Maltodextrin <=> 1-alpha-D-[(1->4)-alpha-D-Glucosyl](n-1)-alpha-D-glucopyranoside (R01824, EC 5.4.99.15). Catalysed by (1->4)-alpha-D-glucan 1-alpha-D-glucosylmutase: treY (SeHA_C1736).
(6) 1-alpha-D-[(1->4)-alpha-D-Glucosyl](n-1)-alpha-D-glucopyranoside <=> alpha,alpha-Trehalose. 1-alpha-D-[(1->4)-alpha-D-Glucosyl](n-1)-alpha-D-glucopyranoside + H2O <=> alpha,alpha-Trehalose + Maltodextrin (R11256, EC 3.2.1.141). Catalysed by maltooligosyltrehalose trehalohydrolase: treZ (SeHA_C1737).

Reaction sequence 35
(1) UDP <=> dUDP. Reaction R02018 (nrdA, SeHA_C2990, nrdB, SeHA_C2991), as in step 7 of reaction sequence 21.
(2) dUDP <=> dUTP. Reaction R02331 (ndk), as in step 8 of reaction sequence 21.
(3) dUTP <=> dUMP. dUTP + H2O <=> dUMP + Diphosphate (R02100, EC 3.6.1.23). Catalysed by dUTP diphosphatase: dut (SeHA_C4057).
(4) dUMP <=> dTMP. dUMP + 5,10-Methylenetetrahydrofolate <=> Dihydrofolate + dTMP (R02101, EC 2.1.1.45). Catalysed by thymidylate synthase: thyA (SeHA_C3214), thyA (SeHA_C4706).
(5) dTMP <=> dTDP. ATP + dTMP <=> ADP + dTDP (R02094, EC 2.7.4.9). Catalysed by dTMP kinase: tmk (SeHA_C1314).
(6) dTDP <=> dTTP. ATP + dTDP <=> ADP + dTTP (R02093, EC 2.7.4.6). Catalysed by nucleoside-diphosphate kinase: ndk.

Reaction sequence 36
(1) L-Glutamate <=> N-Acetyl-L-glutamate. Acetyl-CoA + L-Glutamate <=> CoA + N-Acetyl-L-glutamate (R00259, EC 2.3.1.1). Catalysed by amino-acid N-acetyltransferase: argA (SeHA_C3204).
(2) N-Acetyl-L-glutamate <=> N-Acetyl-L-glutamate 5-phosphate. ATP + N-Acetyl-L-glutamate <=> ADP + N-Acetyl-L-glutamate 5-phosphate (R02649, EC 2.7.2.8). Catalysed by acetylglutamate kinase: argB (SeHA_C4450).
(3) N-Acetyl-L-glutamate 5-phosphate <=> N-Acetyl-L-glutamate 5-semialdehyde. N-Acetyl-L-glutamate 5-semialdehyde + Orthophosphate + NADP+ <=> N-Acetyl-L-glutamate 5-phosphate + NADPH + H+ (R03443, EC 1.2.1.38). Catalysed by N-acetyl-gamma-glutamyl-phosphate reductase: argC (SeHA_C4449).

Name of this pathway: Metabolic pathways - Salmonella enterica subsp. enterica serovar Heidelberg SL476
KEGG pathway seh01100
